Alanine, aspartate and glutamate metabolism in Bacteroides uniformis ATCC 8492
Subsystem of . (ModelSEED/MicrobiomeNotebooks), a genome-scale metabolic model of Bacteroides uniformis ATCC 8492. It holds 18 reactions and 36 genes.
The model file names no subsystems; reactions are grouped by the subsystem or pathway that their identifiers have in BiGG, VMH, KEGG or MetaCyc, so a group may be only a fragment of its pathway.

reaction | equation | compartment | EC | gene rule | PMID
Carbon-dioxide:ammonia ligase (ADP-forming,carbamate-phosphorylating) | H2O + 2 ATP + CO2 + NH3 -> 2 ADP + Phosphate + 3 H+ + Carbamoylphosphate | cytosol | 6.3.4.16, 6.3.4.16- | DHPHOK_14240 | -
L-Aspartic acid:oxygen oxidoreductase (deaminating) | H2O + O2 + L-Aspartate -> NH3 + H2O2 + Oxaloacetate | cytosol | 1.4.3.16, 1.4.3.2 | DHPHOK_04810 | -
L-Aspartate:2-oxoglutarate aminotransferase | 2-Oxoglutarate + L-Aspartate <-> L-Glutamate + Oxaloacetate | cytosol | 2.6.1.1 | DHPHOK_00765 or DHPHOK_01950 or DHPHOK_05735 or DHPHOK_12845 or DHPHOK_16445 or DHPHOK_00765 or DHPHOK_05735 | -
L-Alanine:2-oxoglutarate aminotransferase | 2-Oxoglutarate + L-Alanine <-> Pyruvate + L-Glutamate | cytosol | 2.6.1.2 | DHPHOK_16445 | -
L-Alanine:NAD+ oxidoreductase (deaminating) | H2O + NAD + L-Alanine <-> NADH + NH3 + Pyruvate + H+ | cytosol | 1.4.1.1 | DHPHOK_16595 | -
L-glutamine:D-fructose-6-phosphate isomerase (deaminating) | L-Glutamine + D-fructose-6-phosphate <-> L-Glutamate + D-Glucosamine phosphate | cytosol | 2.6.1.16 | DHPHOK_15795 | -
L-Glutamate:NAD+ oxidoreductase (deaminating) | H2O + NAD + L-Glutamate <-> NADH + NH3 + 2-Oxoglutarate + H+ | cytosol | 1.4.1.2, 1.4.1.3, 1.4.1.4 | DHPHOK_18695 or DHPHOK_18785 | -
L-Glutamate:NADP+ oxidoreductase (deaminating) | H2O + NADP + L-Glutamate <-> NADPH + NH3 + 2-Oxoglutarate + H+ | cytosol | 1.4.1.3, 1.4.1.4 | DHPHOK_18695 or DHPHOK_18785 or DHPHOK_15805 or DHPHOK_02620 or DHPHOK_03005 or DHPHOK_06890 or DHPHOK_13335 or DHPHOK_15800 | -
L-Glutamate:NADP+ oxidoreductase (transaminating) | NADP + 2 L-Glutamate <-> NADPH + 2-Oxoglutarate + L-Glutamine + H+ | cytosol | 1.4.1.13 | DHPHOK_15805 and (DHPHOK_02620 or DHPHOK_03005 or DHPHOK_06890 or DHPHOK_13335 or DHPHOK_15800) | -
L-aspartate:L-glutamine amido-ligase (AMP-forming) | H2O + ATP + L-Aspartate + L-Glutamine -> PPi + AMP + L-Glutamate + 2 H+ + L-Asparagine | cytosol | 6.3.5.4 | DHPHOK_15810 or DHPHOK_16185 or DHPHOK_16725 | -
L-Glutamate:ammonia ligase (ADP-forming) | ATP + NH3 + L-Glutamate -> ADP + Phosphate + L-Glutamine + H+ | cytosol | 6.3.1.2 | DHPHOK_17455 or DHPHOK_18530 or DHPHOK_16000 or DHPHOK_18530 or DHPHOK_17455 or DHPHOK_16000 | -
L-Glutamine amidohydrolase | H2O + L-Glutamine -> NH3 + L-Glutamate | cytosol | 3.5.1.2, 3.5.1.38, 6.3.5.4 | DHPHOK_11330 and (DHPHOK_01450 or DHPHOK_16610) and DHPHOK_15785 and (DHPHOK_01740 or DHPHOK_15780) | -
L-glutamate 1-carboxy-lyase (4-aminobutanoate-forming) | L-Glutamate + H+ -> CO2 + GABA | cytosol | 4.1.1.15 | DHPHOK_16605 | -
L-Asparagine amidohydrolase | H2O + L-Asparagine -> NH3 + L-Aspartate | cytosol | 3.5.1.1, 3.5.1.38 | DHPHOK_07090 or DHPHOK_16055 | -
L-Aspartate:ammonia ligase (AMP-forming) | ATP + NH3 + L-Aspartate -> PPi + AMP + 2 H+ + L-Asparagine | cytosol | 6.3.1.1, 6.3.5.4 | DHPHOK_19270 | -
L-aspartate 4-carboxy-lyase (L-alanine-forming) | L-Aspartate + H+ -> CO2 + L-Alanine | cytosol | 4.1.1.12 | DHPHOK_11000 | -
L-Citrulline:L-aspartate ligase (AMP-forming) | ATP + L-Aspartate + Citrulline -> PPi + AMP + 2 H+ + L-Argininosuccinate | cytosol | 6.3.4.5 | DHPHOK_02335 | -
2-(Nomega-L-arginino)succinate arginine-lyase (fumarate-forming) | L-Argininosuccinate <-> L-Arginine + Fumarate | cytosol | 4.3.2.1 | DHPHOK_02385 | -